Path2Models BMID000000142007: Glycine, serine and threonine metabolism
Organism: Propionibacterium acnes TypeIA2 P.acn31
28 reactions and 53 genes.
The model assigns no subsystems; reactions are grouped by the KEGG pathway of their KEGG reaction, so a group may be only a fragment of its pathway. Arrows are two-way because the pipeline did not curate directions.

reaction | equation | compartment | EC | gene rule | PMID
L-Arginine:glycine amidinotransferase | L-ornithinium(1+) + guanidinoacetic acid zwitterion <-> glycine + L-argininium(1+) | intracellular | 2.1.4.1 | TIA2EST36_03165 or MetaCyc_GJUU_627_MONOMER | -
5,10-Methylenetetrahydrofolate:glycine hydroxymethyltransferase | (6R)-5,10-methylenetetrahydrofolate + H2O + glycine <-> L-serine + (6S)-5,6,7,8-tetrahydrofolate | intracellular | 2.1.2.1 | TIA2EST36_01835 or TIA2EST36_03730 or MetaCyc_GJUU_359_MONOMER | -
O-phospho-L-serine phosphohydrolase | H2O + O-phospho-L-serine <-> L-serine + phosphate | intracellular | 3.1.3.2, 3.1.3.26, 3.1.3.3, 3.1.3.8 | TIA2EST36_10015 or MetaCyc_GJUU_2003_MONOMER | -
L-serine ammonia-lyase | NH4(+) + pyruvate <-> L-serine | intracellular | 4.2.1.13, 4.3.1.15, 4.3.1.17, 4.3.1.19 | TIA2EST36_01935 or MetaCyc_GJUU_379_MONOMER | -
L-serine hydro-lyase [adding 1-C-(indol-3-yl)glycerol 3-phosphate; L-tryptophan and glyceraldehyde-3-phosphate-forming] | H2O + D-glyceraldehyde 3-phosphate + L-tryptophan zwitterion <-> L-serine + (1S,2R)-1-C-(indol-3-yl)glycerol 3-phosphate(2-) | intracellular | 4.2.1.20 | TIA2EST36_05590 or TIA2EST36_05595 or MetaCyc_GJUU_1113_MONOMER or MetaCyc_GJUU_1114_MONOMER | -
L-Serine:glyoxylate aminotransferase | L-serine + glyoxylate <-> glycine + 3-hydroxypyruvate | intracellular | 2.6.1.45 | TIA2EST36_01835 | -
Acetyl-CoA:glycine C-acetyltransferase | H(+) + CoA + L-2-amino-3-oxobutanoate <-> acetyl-CoA(4-) + glycine | intracellular | 2.3.1.29, 2.3.1.37 | TIA2EST36_01965 or MetaCyc_GJUU_385_MONOMER | -
glycine:lipoylprotein oxidoreductase (decarboxylating and acceptor-aminomethylating) | CO(2) + S(8)-aminomethyldihydrolipoylprotein <-> glycine + lipoylprotein | intracellular | 1.4.4.2 | TIA2EST36_03720 | -
glycine:oxygen oxidoreductase (deaminating) | H2O + glycine + dioxygen <-> NH4(+) + hydrogen peroxide + glyoxylate | intracellular | 1.4.3.19, 1.4.3.3 | MetaCyc_GJUU_508_MONOMER | -
aminoacetone:oxygen oxidoreductase(deaminating) | NH4(+) + hydrogen peroxide + methylglyoxal <-> ammonioacetone + H2O + dioxygen | intracellular | 1.4.3.21, 1.4.3.4 | TIA2EST36_01285 | -
S-aminomethyldihydrolipoylprotein:(6S)-tetrahydrofolate aminomethyltransferase (ammonia-forming) | NH4(+) + dihydrolipoylprotein + (6R)-5,10-methylenetetrahydrofolate <-> (6S)-5,6,7,8-tetrahydrofolate + S(8)-aminomethyldihydrolipoylprotein | intracellular | 2.1.2.10 | TIA2EST36_03730 or TIA2EST36_01835 | -
L-threonine ammonia-lyase (2-oxobutanoate-forming) | NH4(+) + 2-oxobutanoate <-> L-threonine zwitterion | intracellular | 4.3.1.19 | MetaCyc_GJUU_379_MONOMER | -
O-phospho-L-homoserine phosphate-lyase (adding water;L-threonine-forming) | O-phosphonato-L-homoserine(2-) + H2O <-> L-threonine zwitterion + phosphate | intracellular | 4.2.3.1, 4.2.99.2 | TIA2EST36_06225 or MetaCyc_GJUU_1239_MONOMER or MetaCyc_GJUU_2226_MONOMER | -
L-threonine:NAD+ oxidoreductase | 2 H(+) + NADH(2-) + L-2-amino-3-oxobutanoate <-> L-threonine zwitterion + NAD(+) | intracellular | 1.1.1.103 | TIA2EST36_01960 or MetaCyc_GJUU_384_MONOMER | -
3-Phospho-D-glycerate:NAD+ 2-oxidoreductase | H(+) + NADH(2-) + 3-phospho-hydroxypyruvate <-> 3-phospho-D-glycerate + NAD(+) | intracellular | 1.1.1.95 | TIA2EST36_06305 or MetaCyc_GJUU_1256_MONOMER | -
2-Phospho-D-glycerate 2,3-phosphomutase | 3-phospho-D-glycerate <-> 2-phospho-D-glycerate | intracellular | 5.4.2.1, 5.4.2.4 | TIA2EST36_01810 or TIA2EST36_02030 or TIA2EST36_04045 or TIA2EST36_04185 or MetaCyc_GJUU_251_MONOMER or MetaCyc_GJUU_315_MONOMER or MetaCyc_GJUU_354_MONOMER or MetaCyc_GJUU_398_MONOMER or MetaCyc_GJUU_801_MONOMER or MetaCyc_GJUU_829_MONOMER | -
ATP:(R)-glycerate 2-phosphotransferase | H(+) + 2-phospho-D-glycerate + ADP <-> D-glycerate + ATP | intracellular | 2.7.1.165, 2.7.1.31 | MetaCyc_GJUU_2246_MONOMER | -
ATP:(R)-glycerate 3-phosphotransferase | H(+) + 3-phospho-D-glycerate + ADP <-> D-glycerate + ATP | intracellular | 2.7.1.31 | TIA2EST36_11245 or MetaCyc_GJUU_2246_MONOMER | -
D-Glycerate:NADP+ 2-oxidoreductase | H(+) + 3-hydroxypyruvate + NADPH <-> D-glycerate + NADP(+) | intracellular | 1.1.1.79, 1.1.1.81, 1.1.1.92 | MetaCyc_GJUU_2199_MONOMER | -
L-Aspartate-4-semialdehyde:NADP+ oxidoreductase (phosphorylating) | H(+) + 4-phosphonato-L-aspartic acid(2-) + NADPH <-> L-aspartate 4-semialdehyde + NADP(+) + phosphate | intracellular | 1.2.1.11 | TIA2EST36_01590 or MetaCyc_GJUU_310_MONOMER | -
L-Homoserine:NAD+ oxidoreductase | H(+) + NADH(2-) + L-aspartate 4-semialdehyde <-> L-homoserine zwitterion + NAD(+) | intracellular | 1.1.1.3 | TIA2EST36_06230 | -
ATP:L-homoserine O-phosphotransferase | H(+) + O-phosphonato-L-homoserine(2-) + ADP <-> ATP + L-homoserine zwitterion | intracellular | 2.7.1.39 | TIA2EST36_06220 or MetaCyc_GJUU_1238_MONOMER | -
L-homoserine:NADP+ oxidoreductase | H(+) + L-aspartate 4-semialdehyde + NADPH <-> L-homoserine zwitterion + NADP(+) | intracellular | 1.1.1.3 | TIA2EST36_06230 or MetaCyc_GJUU_1240_MONOMER | -
dihydrolipoylprotein:NAD+ oxidoreductase | H(+) + NADH(2-) + lipoylprotein <-> dihydrolipoylprotein + NAD(+) | intracellular | 1.8.1.4 | TIA2EST36_06080 or TIA2EST36_08435 | -
L-cystathionine cysteine-lyase (deaminating; 2-oxobutanoate-forming) | H2O + L-cystathionine dizwitterion <-> NH4(+) + 2-oxobutanoate + L-cysteine zwitterion | intracellular | 4.4.1.1 | MetaCyc_GJUU_944_MONOMER | -
L-serine hydro-lyase (adding homocysteine; L-cystathionine-forming) | H2O + L-cystathionine dizwitterion <-> homocysteine zwitterion + L-serine | intracellular | 4.2.1.22 | MetaCyc_GJUU_944_MONOMER or MetaCyc_GJUU_1275_MONOMER or MetaCyc_GJUU_1276_MONOMER | -
ATP:L-aspartate 4-phosphotransferase | ATP + L-aspartate(1-) <-> 4-phosphonato-L-aspartic acid(2-) + ADP | intracellular | 2.7.2.4 | TIA2EST36_10470 or MetaCyc_GJUU_2088_MONOMER | -
3-Phosphoserine:2-oxoglutarate aminotransferase | 2-oxoglutarate + O-phospho-L-serine <-> 3-phospho-hydroxypyruvate + L-glutamate | intracellular | 2.6.1.52 | TIA2EST36_02380 or MetaCyc_GJUU_467_MONOMER | -